Benzoate degradation - Arthrobacter sp. ATA002
KEGG pathway arta00362
Organism: Arthrobacter sp. ATA002 (Prokaryotes > Bacteria > Actinomycetota > Arthrobacter)
Projected from a reference pathway through KEGG orthologs, so not all of it need apply to this organism.
Only part of this genome's gene assignments is listed here.
Class: Metabolism > Xenobiotics biodegradation and metabolism

[Reactions]
2-Oxo-2,3-dihydrofuran-5-acetate => 3-Oxoadipate. 2-Oxo-2,3-dihydrofuran-5-acetate + H2O <=> 3-Oxoadipate (R02991, EC 3.1.1.24). Catalysed by 3-oxoadipate enol-lactonase: OL239_04745.
4-Hydroxy-2-oxopentanoate => Acetaldehyde + Pyruvate. Acetaldehyde + Pyruvate <=> 4-Hydroxy-2-oxopentanoate (R00750, EC 4.1.3.39). Catalysed by 4-hydroxy 2-oxovalerate aldolase: dmpG (OL239_16060).
3-Oxoadipate => 3-Oxoadipyl-CoA. Succinyl-CoA + 3-Oxoadipate <=> Succinate + 3-Oxoadipyl-CoA (R02990, EC 2.8.3.6). Catalysed by 3-oxoadipate CoA-transferase, alpha subunit: OL239_04760.
3,4-Dihydroxybenzoate => 3-Carboxy-cis,cis-muconate. 3,4-Dihydroxybenzoate + Oxygen <=> 3-Carboxy-cis,cis-muconate (R01631, EC 1.13.11.3). Catalysed by protocatechuate 3,4-dioxygenase, alpha subunit: pcaG (OL239_04735); protocatechuate 3,4-dioxygenase, beta subunit: pcaH (OL239_04730).
2-Carboxy-2,5-dihydro-5-oxofuran-2-acetate <=> 2-Oxo-2,3-dihydrofuran-5-acetate. 2-Carboxy-2,5-dihydro-5-oxofuran-2-acetate <=> 2-Oxo-2,3-dihydrofuran-5-acetate + CO2 (R03470, EC 4.1.1.44). Catalysed by 4-carboxymuconolactone decarboxylase: pcaC (OL239_04750).
